Path2Models BMID000000141770: Ether lipid metabolism
Organism: Thermobispora bispora (strain ATCC 19993 / DSM 43833 / CBS 139.67 / JCM 10125 / NBRC 14880 / R51)
1 reaction and 1 gene.
The model assigns no subsystems; reactions are grouped by the KEGG pathway of their KEGG reaction, so a group may be only a fragment of its pathway. Arrows are two-way because the pipeline did not curate directions.

1. 1-Acyl-glycerone-3-phosphate:long-chain-alcohol O-3-phospho-2-oxopropanyltransferase, EC 2.5.1.26
   1-acylglycerone 3-phosphate + fatty alcohol <-> Long-chain acid anion + O-alkylglycerone phosphate  (intracellular)
   Genes: Tbis_2238